Lysine degradation in Heliomicrobium modesticaldum Ice1
Subsystem of KBase model GCF_000019165.1, a genome-scale metabolic model of Heliomicrobium modesticaldum Ice1. It holds 3 reactions and 5 genes.
The model file names no subsystems; reactions are grouped by the subsystem or pathway that their identifiers have in BiGG, VMH, KEGG or MetaCyc, so a group may be only a fragment of its pathway.

1. L-lysine carboxy-lyase (cadaverine-forming), EC 4.1.1.18
   L-Lysine + H+ => CO2 + Cadaverine  (cytosol)
   Genes: HM1_RS05500

2. 6-Amino-2-oxohexanoate cyclation
   2-Oxo-6-aminocaproate => H2O + H+ + delta1-Piperideine-2-carboxylate  (cytosol)

3. Butanoyl-CoA:(acceptor) 2,3-oxidoreductase, EC 1.3.1.44, 1.3.8.1
   NADH + H+ + Crotonyl-CoA => NAD + Butyryl-CoA  (cytosol)
   Genes: HM1_RS04900 and HM1_RS03390 and HM1_RS04875 and HM1_RS00315